Exchange and demand reactions in Lactobacillus kefiranofaciens
Subsystem of Lactobacillus kefiranofaciens strain ATCC 43761 (Tjmoutinho/Lactobacillus), a genome-scale metabolic model of Lactobacillus kefiranofaciens. It holds 93 reactions.

Boundary reactions, extracellular, both ways: H+; L-methionine R-oxide; Pb; Glycine; L-alanylglycine; ala-L-Thr-L; ala-L-glu-L; Salicin; Cd2+; GLUM; D-Fructose; Glycerol-3-phosphate; H2O; Cu2+; D-Mannitol; Cys-Gly; NH3; Maltose; Glycerol; Gly-Met; Phosphate; L-Methionine; Zn2+; ala-L-asp-L; Sucrose; Dulcose; Gly-Phe; D-Serine; L-Glutamate; GABA; L-Serine; D-Methionine; N-Acetyl-D-glucosamine; Gly-Cys; Ursin; XAN; Gly-Gln; Riboflavin; Amylotriose; Sorbitol; D-Alanine; Mg; D-Mannose; Gly-Tyr; fe3; Na+; Co2+; L-Methionine S-oxide; Hg2+; Ala-Leu; gly-asp-L; D-Glucose; TRHL; HYXN; gly-pro-L; Maltohexaose; Gly-Leu; BIOT; O2; gly-glu-L; Ala-Gln; Uracil; L-Glutamine; met-L-ala-L; gly-asn-L; K+; Ala-His; Thiamin; CELB; CO2; meso-2,6-Diaminopimelate; Adenosine; Mn2+; Deoxyguanosine; Putrescine; L-Tryptophan; L-Valine; Folate; L-Isoleucine; L-Lysine; NADP; Spermidine; CoA; Heme; Cl-; L-Arginine; ocdca; Ca2+; Guanosine; Menaquinone 7; Sulfate; Cobinamide.

Boundary reactions, cytosol, both ways: Biomass.